Geraniol degradation in Moraxella catarrhalis
Subsystem of 480.269 (emmamglass/ProbioticsAndWomensHealth), a genome-scale metabolic model of Moraxella catarrhalis. It holds 4 reactions and 3 genes.
The model file names no subsystems; reactions are grouped by the subsystem or pathway that their identifiers have in BiGG, VMH, KEGG or MetaCyc, so a group may be only a fragment of its pathway.
Gene identifiers with a prefix, such as mcat:MC25239_00129, appear to be sequence matches in KEGG and can belong to other species.

- (2E)-5-Methylhexa-2,4-dienoyl-CoA + H2O <-> 3-Hydroxy-5-methylhex-4-enoyl-CoA in the cytosol. 3-hydroxy-5-methylhex-4-enoyl-CoA hydro-lyase (EC 4.2.1.-, 4.2.1.17), encoded by mcat:MC25239_00129 or lyg:C1N55_15560.
- 3-Hydroxy-5-methylhex-4-enoyl-CoA + NAD <-> 5-Methyl-3-oxo-4-hexenoyl-CoA + NADH + H+ in the cytosol. 3-hydroxy-5-methylhex-4-enoyl-CoA:NAD+ oxidoreductase (EC 1.1.1.35), encoded by mcat:MC25239_00129.
- CoA + 5-Methyl-3-oxo-4-hexenoyl-CoA <-> Acetyl-CoA + Dimethylacryloyl-CoA in the cytosol. 3-methylcrotonyl-CoA:acetyl-CoA C-acyltransferase (EC 2.3.1.-, 2.3.1.16), encoded by mcs:DR90_1803.
- 7-Methyl-3-oxo-6-octenoyl-CoA + CoA <-> 5-Methylhex-4-enoyl-CoA + Acetyl-CoA in the cytosol. 7-methyl-3-oxo-6-octenoyl-CoA:acetyl-CoA C-acyltransferase (EC 2.3.1.-, 2.3.1.16), encoded by mcs:DR90_1803.

Genes: mcat:MC25239_00129, lyg:C1N55_15560, mcs:DR90_1803